Fructose and mannose metabolism in Olsenella sp SIT9
Subsystem of AGORA2 Olsenella sp SIT9, a genome-scale metabolic model of Olsenella sp SIT9, version 2.01. It holds 4 reactions and 6 genes.
Reactions are grouped by the subsystem they have in other AGORA2 strains.

1. D-Fructose 1-Phosphate D-Glyceraldehyde-3-Phosphate-Lyase, EC 4.1.2.13
   D-Fructose 1-phosphate ⇌ Dihydroxyacetone phosphate + D-Glyceraldehyde  (cytoplasm)
   Genes: BN3001_RS01920 or BN3001_RS01840

2. Hexokinase (D-Fructose:ATP), EC 2.7.1.1, 2.7.1.4
   ATP + D-Fructose → ADP + D-Fructose 6-phosphate + H+  (cytoplasm)
   Genes: BN3001_RS00375

3. D-Fructose-6-phosphate D-erythrose-4-phosphate-lyase, EC 4.1.2.22
   D-Fructose 6-phosphate + phosphate → Acetyl phosphate + D-Erythrose 4-phosphate + H2O  (cytoplasm)
   Genes: BN3001_RS04905

4. Mannose-6-Phosphate Isomerase, EC 5.3.1.8
   D-Mannose 6-phosphate ⇌ D-Fructose 6-phosphate  (cytoplasm)
   Genes: BN3001_RS02470 or BN3001_RS06995

Genes: BN3001_RS04905, BN3001_RS01920, BN3001_RS01840, BN3001_RS00375, BN3001_RS02470, BN3001_RS06995